One subsystem of GCF_001425355 (apachecolab/GEM-Generation-Pipeline), a genome-scale metabolic model of an organism or community that the file does not name: 82 reactions and 5 genes.
The model file names no subsystems; reactions are grouped by the subsystem or pathway that their identifiers have in BiGG, VMH, KEGG or MetaCyc, so a group may be only a fragment of its pathway.

1. LalaDgluMdap (tripeptide) transport via diffusion (extracellular to periplasm)
   L-alanine-D-glutamate-meso-2,6-diaminoheptanedioate [extracellular space] <-> L-alanine-D-glutamate-meso-2,6-diaminoheptanedioate [periplasm]
   MetaNetX MNXR94971

2. LalaDgluMdapDala (pentapeptide) transport via diffusion (extracellular to periplasm)
   L-alanine-D-glutamate-meso-2,6-diaminoheptanedioate-D-alanine [extracellular space] <-> L-alanine-D-glutamate-meso-2,6-diaminoheptanedioate-D-alanine [periplasm]
   MetaNetX MNXR95051

3. Acetate transport via diffusion (extracellular to periplasm)
   Acetate [extracellular space] <-> Acetate [periplasm]
   Genes: WP_055983333.1 or WP_082504943.1
   Rhea 27814, 27815; MetaNetX MNXR95431

4. Alpha-ketoglutarate transport via diffusion (extracellular to periplasm)
   2-Oxoglutarate [extracellular space] <-> 2-Oxoglutarate [periplasm]
   MetaNetX MNXR95663

5. GlcNAc-anhMurNAc transport via diffusion (extracellular to periplasm)
   N-Acetyl-D-glucosamine(anhydrous)N-Acetylmuramic acid [extracellular space] <-> N-Acetyl-D-glucosamine(anhydrous)N-Acetylmuramic acid [periplasm]
   MetaNetX MNXR95839

6. L-asparagine transport via diffusion (extracellular to periplasm)
   L-Asparagine [extracellular space] <-> L-Asparagine [periplasm]
   MetaNetX MNXR96069

7. L-aspartate transport via diffusion (extracellular to periplasm)
   L-Aspartate [extracellular space] <-> L-Aspartate [periplasm]
   MetaNetX MNXR96107

8. Butyrate transport via diffusion (extracellular to periplasm)
   Butyrate (n-C4:0) [extracellular space] <-> Butyrate (n-C4:0) [periplasm]
   Genes: WP_055983333.1 or WP_082504943.1
   MetaNetX MNXR96352

9. Calcium (Ca+2) transport via diffusion (extracellular to periplasm), EC 3.6.3.8
   Calcium [extracellular space] <-> Calcium [periplasm]
   Genes: WP_055983333.1 or WP_082504943.1
   Rhea 29671, 29672; MetaNetX MNXR96436

10. Cadmium (Cd+2) transport via diffusion (extracellular to periplasm)
   Cadmium [extracellular space] <-> Cadmium [periplasm]
   Genes: WP_055983333.1 or WP_082504943.1
   Rhea 28707, 28708; MetaNetX MNXR96499

11. Choline transport via diffusion (extracellular to periplasm)
   Choline [extracellular space] <-> Choline [periplasm]
   Rhea 32751, 32752; MetaNetX MNXR96693

12. Cellobiose transport transport via diffusion extracellular to periplasm
   Cellobiose [extracellular space] <-> Cellobiose [periplasm]
   MetaNetX MNXR96760

13. Chloride (Cl-1) transport via diffusion (extracellular to periplasm)
   Chloride [extracellular space] <-> Chloride [periplasm]
   Genes: WP_055983333.1 or WP_082504943.1
   Rhea 29823, 29824; MetaNetX MNXR96797

14. Chloramphenicol transport via diffusion (extracellular to periplasm)
   Chloramphenicol [extracellular space] <-> Chloramphenicol [periplasm]
   Rhea 35287, 35288; MetaNetX MNXR96808

15. CO2 transport via diffusion (extracellular to periplasm)
   CO2 [extracellular space] <-> CO2 [periplasm]
   Genes: WP_055983333.1 or WP_082504943.1 (can also be spontaneous)
   MetaNetX MNXR96810

16. Cobalt (Co+2) transport via diffusion (extracellular to periplasm)
   Co2+ [extracellular space] <-> Co2+ [periplasm]
   Genes: WP_055983333.1 or WP_082504943.1
   Rhea 28578, 28579; MetaNetX MNXR96821

17. L-carnitine transport via diffusion (extracellular to periplasm)
   L-Carnitine [extracellular space] <-> L-Carnitine [periplasm]
   Rhea 34959, 34960; MetaNetX MNXR96906

18. Copper (Cu+2) transport via diffusion (extracellular to periplasm)
   Copper [extracellular space] <-> Copper [periplasm]
   Genes: WP_055983333.1 or WP_082504943.1
   Rhea 28703, 28704; MetaNetX MNXR96951

19. Cytidine transport via diffusion (extracellular to periplasm)
   Cytidine [extracellular space] <-> Cytidine [periplasm]
   MetaNetX MNXR97043

20. Deoxyguanosine transport via diffusion (extracellular to periplasm)
   Deoxyguanosine [extracellular space] <-> Deoxyguanosine [periplasm]
   MetaNetX MNXR97324

21. Deoxyinosine transport via diffusion (extracellular to periplasm)
   Deoxyinosine [extracellular space] <-> Deoxyinosine [periplasm]
   MetaNetX MNXR97466

22. Doxorubicin transport via diffusion (extracellular to periplasm)
   Doxorubicin [extracellular space] <-> Doxorubicin [periplasm]
   Rhea 35079, 35080; MetaNetX MNXR97760

23. Ethanol transport via diffusion (extracellular to periplasm)
   Ethanol [extracellular space] <-> Ethanol [periplasm]
   Genes: WP_055983333.1 or WP_082504943.1
   Rhea 35267, 35268; MetaNetX MNXR97980

24. Iron (II) transport via diffusion (extracellular to periplasm)
   Fe2+ [extracellular space] <-> Fe2+ [periplasm]
   Genes: WP_055983333.1 or WP_055984336.1 or WP_082504943.1
   Rhea 28486, 28487; MetaNetX MNXR99505

25. Iron (III) transport via diffusion (extracellular to periplasm)
   Iron (Fe3+) [extracellular space] <-> Iron (Fe3+) [periplasm]
   Genes: WP_055983333.1 or WP_082504943.1
   Rhea 34971, 34972; MetaNetX MNXR99522

26. Formate transport via diffusion (extracellular to periplasm)
   Formate [extracellular space] <-> Formate [periplasm]
   Genes: WP_055983333.1 or WP_082504943.1
   Rhea 29679, 29680; MetaNetX MNXR99620

27. L-fucose transport via diffusion (extracellular to periplasm)
   L-Fucose [extracellular space] <-> L-Fucose [periplasm]
   MetaNetX MNXR99704

28. Fusidic acid transport via diffusion (extracellular to periplasm)
   Fusidic acid [extracellular space] <-> Fusidic acid [periplasm]
   Rhea 35103, 35104; MetaNetX MNXR99717

29. D-galacturonate transport via diffusion (extracellular to periplasm)
   D-Galacturonate [extracellular space] <-> D-Galacturonate [periplasm]
   Genes: WP_055983333.1 or WP_082504943.1
   MetaNetX MNXR100021

30. D-glucuronat transport via diffusion (extracellular to periplasm)
   D-Glucuronate [extracellular space] <-> D-Glucuronate [periplasm]
   Genes: WP_055983333.1 or WP_082504943.1
   MetaNetX MNXR100235

31. L-glutamine transport via diffusion (extracellular to periplasm)
   L-Glutamine [extracellular space] <-> L-Glutamine [periplasm]
   MetaNetX MNXR100259

32. L-glutamate transport via diffusion (extracellular to periplasm)
   L-Glutamate [extracellular space] <-> L-Glutamate [periplasm]
   MetaNetX MNXR100301

33. Glycine betaine transport via diffusion (extracellular to periplasm)
   Glycine betaine [extracellular space] <-> Glycine betaine [periplasm]
   Rhea 28943, 28944; MetaNetX MNXR100317

34. Glycerol transport via diffusion (extracellular to periplasm)
   Glycerol [extracellular space] <-> Glycerol [periplasm]
   Genes: WP_055983333.1 or WP_082504943.1
   Rhea 29675, 29676; MetaNetX MNXR100343

35. Hydrogen peroxide transport via diffusion (external)
   Hydrogen peroxide [extracellular space] <-> Hydrogen peroxide [periplasm]
   Genes: none (spontaneous)
   MetaNetX MNXR98640

36. H2O transport via diffusion (extracellular to periplasm)
   H2O [extracellular space] <-> H2O [periplasm]
   Genes: WP_055982955.1 or WP_055983333.1 or WP_082504943.1 (can also be spontaneous)
   Rhea 29667, 29668; MetaNetX MNXR98641

37. Hydrogen transport via diffusion (extracellular to periplasm)
   Hydrogen [extracellular space] <-> Hydrogen [periplasm]
   Genes: WP_055983333.1 or WP_082504943.1
   MetaNetX MNXR100495

38. L-histidine transport via diffusion (extracellular to periplasm)
   L-Histidine [extracellular space] <-> L-Histidine [periplasm]
   MetaNetX MNXR100649

39. Hexanoate transport via diffusion (extracellular to periplasm)
   Hexanoate (n-C6:0) [extracellular space] <-> Hexanoate (n-C6:0) [periplasm]
   Genes: WP_055985438.1
   MetaNetX MNXR100750

40. Hypoxanthine transport via diffusion (extracellular to periplasm)
   Hypoxanthine [extracellular space] <-> Hypoxanthine [periplasm]
   Genes: WP_055983333.1 or WP_082504943.1
   MetaNetX MNXR100749

41. Proton transport via diffusion (extracellular to periplasm)
   H+ [extracellular space] <-> H+ [periplasm]
   Genes: WP_055983333.1 or WP_082504943.1
   Rhea 34979, 34980; MetaNetX MNXR100765

42. L-isoleucine transport via diffusion (extracellular to periplasm)
   L-Isoleucine [extracellular space] <-> L-Isoleucine [periplasm]
   Genes: WP_055983333.1 or WP_082504943.1
   MetaNetX MNXR100824

43. Indole transport via diffusion (extracellular to periplasm)
   Indole [extracellular space] <-> Indole [periplasm]
   MetaNetX MNXR100836

44. Potassium transport via diffusion (extracellular to periplasm)
   Potassium [extracellular space] <-> Potassium [periplasm]
   Genes: WP_055983333.1 or WP_082504943.1
   Rhea 29463, 29464; MetaNetX MNXR100950

45. L-alanyl-D-glutamate transport via diffusion (extracellular to periplasm)
   L-alanine-D-glutamate [extracellular space] <-> L-alanine-D-glutamate [periplasm]
   Rhea 35127, 35128; MetaNetX MNXR101003

46. L-alanyl-L-glutamate transport via diffusion (extracellular to periplasm)
   L-alanine-L-glutamate [extracellular space] <-> L-alanine-L-glutamate [periplasm]
   Rhea 35135, 35136; MetaNetX MNXR101005

47. L-leucine transport via diffusion (extracellular to periplasm)
   L-Leucine [extracellular space] <-> L-Leucine [periplasm]
   Genes: WP_055983333.1 or WP_082504943.1
   MetaNetX MNXR101057

48. L-lysine transport via diffusion (extracellular to periplasm)
   L-Lysine [extracellular space] <-> L-Lysine [periplasm]
   Genes: WP_055983333.1 or WP_082504943.1
   MetaNetX MNXR101269

49. L-Lyxose transport via diffusion (extracellular to periplasm)
   L-Lyxose [extracellular space] <-> L-Lyxose [periplasm]
   MetaNetX MNXR101272

50. Methanol transport via diffusion (extracellular to periplasm)
   Methanol [extracellular space] <-> Methanol [periplasm]
   Genes: WP_055983333.1 or WP_082504943.1 (can also be spontaneous)
   Rhea 34871, 34872; MetaNetX MNXR101464

51. D-methionine transport via diffusion (extracellular to periplasm)
   D-Methionine [extracellular space] <-> D-Methionine [periplasm]
   Rhea 34911, 34912; MetaNetX MNXR101473

52. L-methionine transport via diffusion (extracellular to periplasm)
   L-Methionine [extracellular space] <-> L-Methionine [periplasm]
   MetaNetX MNXR101493

53. Magnesium (Mg+2) transport via diffusion (extracellular to periplasm)
   Magnesium [extracellular space] <-> Magnesium [periplasm]
   Genes: WP_055983333.1 or WP_082504943.1
   Rhea 29827, 29828; MetaNetX MNXR101507

54. Manganese (Mn+2) transport via diffusion (extracellular to periplasm)
   Manganese [extracellular space] <-> Manganese [periplasm]
   Genes: WP_055983333.1 or WP_082504943.1
   Rhea 28699, 28700; MetaNetX MNXR101670

55. Sodium transport via diffusion (extracellular to periplasm)
   Sodium [extracellular space] <-> Sodium [periplasm]
   Genes: WP_055983333.1 or WP_082504943.1
   Rhea 34963, 34964; MetaNetX MNXR101804

56. Ammonia transport via diffusion (extracellular to periplasm)
   Ammonium [extracellular space] <-> Ammonium [periplasm]
   Genes: WP_055983333.1 or WP_082504943.1 (can also be spontaneous)
   Rhea 28747, 28748; MetaNetX MNXR101950

57. Nickel transport via diffusion (extracellular to periplasm)
   Nickel [extracellular space] <-> Nickel [periplasm]
   Genes: WP_055983333.1 or WP_082504943.1
   Rhea 29831, 29832; MetaNetX MNXR101958

58. NMN transport via diffusion (extracellular to periplasm)
   NMN [extracellular space] <-> NMN [periplasm]
   Rhea 28482, 28483; MetaNetX MNXR101972

59. Nitrite transport via diffusion (extracellular to periplasm)
   Nitrite [extracellular space] <-> Nitrite [periplasm]
   Genes: WP_055983333.1 or WP_082504943.1
   Rhea 28983, 28984; MetaNetX MNXR101912

60. Nitrate transport via diffusion (extracellular to periplasm)
   Nitrate [extracellular space] <-> Nitrate [periplasm]
   Genes: WP_055983333.1 or WP_082504943.1
   Rhea 34923, 34924; MetaNetX MNXR101992

61. Oxygen transport via diffusion (extracellular to periplasm)
   O2 [extracellular space] <-> O2 [periplasm]
   Genes: none (spontaneous)
   MetaNetX MNXR102090

62. Phenethylacetaldehyde transport via diffusion (extracellular to periplasm)
   Phenylacetaldehyde [extracellular space] <-> Phenylacetaldehyde [periplasm]
   MetaNetX MNXR102312

63. Phenethylamine transport via diffusion (extracellular to periplasm)
   Phenethylamine [extracellular space] <-> Phenethylamine [periplasm]
   Rhea 29743, 29744; MetaNetX MNXR102462

64. Phosphate transport via diffusion (extracellular to periplasm)
   Phosphate [extracellular space] <-> Phosphate [periplasm]
   Genes: WP_055983333.1 or WP_082504943.1
   Rhea 32823, 32824; MetaNetX MNXR102871

65. Propionate transport via diffusion
   Propionate (n-C3:0) [extracellular space] <-> Propionate (n-C3:0) [periplasm]
   Genes: WP_055983333.1 or WP_082504943.1
   MetaNetX MNXR103094

66. L-Prolinylglycine transport via diffusion (extracellular to periplasm)
   L-Prolinylglycine [extracellular space] <-> L-Prolinylglycine [periplasm]
   MetaNetX MNXR103191

67. L-proline transport via diffusion (extracellular to periplasm)
   L-Proline [extracellular space] <-> L-Proline [periplasm]
   MetaNetX MNXR103213

68. Pyruvate transport via diffusion (extracellular to periplasm)
   Pyruvate [extracellular space] <-> Pyruvate [periplasm]
   Genes: WP_055983333.1 or WP_082504943.1
   MetaNetX MNXR103384

69. Ribose transport via diffusion (extracellular to periplasm)
   D-Ribose [extracellular space] <-> D-Ribose [periplasm]
   MetaNetX MNXR104036

70. L-rhamnose transport via diffusion (extracellular to periplasm)
   L-Rhamnose [extracellular space] <-> L-Rhamnose [periplasm]
   Rhea 34995, 34996; MetaNetX MNXR104042

71. Salmochelin SX via diffusion extracellular to periplasm
   Salmochelin-SX [extracellular space] <-> Salmochelin-SX [periplasm]
   MetaNetX MNXR104262

72. Shikimate transport via diffusion (extracellular to periplasm)
   Shikimate [extracellular space] <-> Shikimate [periplasm]
   MetaNetX MNXR104394

73. Sulfite transport via diffusion (extracellular to periplasm)
   Sulfite [extracellular space] <-> Sulfite [periplasm]
   Genes: WP_055983333.1 or WP_082504943.1
   MetaNetX MNXR104460

74. Sulfate transport via diffusion (extracellular to periplasm)
   Sulfate [extracellular space] <-> Sulfate [periplasm]
   Genes: WP_055983333.1 or WP_082504943.1
   Rhea 34983, 34984; MetaNetX MNXR104469

75. Thymidine transport via diffusion (extracellular to periplasm)
   Thymidine [extracellular space] <-> Thymidine [periplasm]
   MetaNetX MNXR104821

76. Trehalose transport via diffusion (extracellular to periplasm)
   Trehalose [extracellular space] <-> Trehalose [periplasm]
   Rhea 17629, 17630; MetaNetX MNXR104933

77. Thiosulfate transport via diffusion (extracellular to periplasm)
   Thiosulfate [extracellular space] <-> Thiosulfate [periplasm]
   Genes: WP_055983333.1 or WP_082504943.1
   Rhea 32807, 32808; MetaNetX MNXR104966

78. Tetracycline transport via diffusion (extracellular to periplasm)
   Tetracycline [extracellular space] <-> Tetracycline [periplasm]
   Rhea 35239, 35240; MetaNetX MNXR104976

79. L-valine transport via diffusion (extracellular to periplasm)
   L-Valine [extracellular space] <-> L-Valine [periplasm]
   Genes: WP_055983333.1 or WP_082504943.1
   Rhea 29703, 29704; MetaNetX MNXR105190

80. Xanthosine transport via diffusion (extracellular to periplasm)
   Xanthosine [extracellular space] <-> Xanthosine [periplasm]
   MetaNetX MNXR105247

81. D-xylose transport via diffusion (extracellular to periplasm)
   D-Xylose [extracellular space] <-> D-Xylose [periplasm]
   MetaNetX MNXR105270

82. Zinc (Zn+2) transport via diffusion (extracellular to periplasm)
   Zinc [extracellular space] <-> Zinc [periplasm]
   Genes: WP_055983333.1 or WP_082504943.1
   Rhea 29351, 29352; MetaNetX MNXR105280

Subsystem: Transport, Outer Membrane Porin